936548.0 (lanl/friendlyNets): Thiamine metabolism
Organism: Actinomyces sp. ICM47
3 reactions and 2 genes.
The model file names no subsystems; reactions are grouped by the subsystem or pathway that their identifiers have in BiGG, VMH, KEGG or MetaCyc, so a group may be only a fragment of its pathway.

1. 1-Deoxy-D-xylulose-5-phosphate pyruvate-lyase (carboxylating), EC 2.2.1.7
   Pyruvate + H+ + Glyceraldehyde3-phosphate -> CO2 + 1-deoxy-D-xylulose5-phosphate  (cytosol)
   Genes: EJG14491.1

2. ATP:thiamine phosphotransferase, EC 2.7.1.89
   ATP + Thiamin -> ADP + H+ + Thiamine phosphate  (cytosol)

3. ATP:thiamin-phosphate phosphotransferase, EC 2.7.4.16
   Thiamine phosphate + ATP + H+ -> ADP + TPP  (cytosol)
   Genes: EJG16094.1

Genes: EJG14491.1, EJG16094.1